Mergem of draft translated to metanetx (mergem v1.1.0) (natJimenez/eukaryo_methods): L-histidine degradation III
Organism: an organism or community that the file does not name
6 reactions and 11 genes.
The model file names no subsystems; reactions are grouped by the subsystem or pathway that their identifiers have in BiGG, VMH, KEGG or MetaCyc, so a group may be only a fragment of its pathway.

1. histidase (MNXR191119~)
   L-histidine → ammonium + urocanate  (cytosol)
   Genes: gp_EGW__ZERO____EIGHT____THREE____EIGHT____TWO______FOUR____SIX______ONE__

2. urocanase (MNXR105150~)
   urocanate + H2O → 4-imidazolone-5-propanoate  (cytosol)
   Genes: gp_EGV__NINE____SEVEN____SIX____NINE____EIGHT______FOUR____SIX______ONE__

3. imidazole propionase (MNXR100896)
   4-imidazolone-5-propanoate + H2O → N-formimino-L-glutamate  (cytosol)
   Genes: gp_EGW__ZERO____EIGHT____THREE____EIGHT____THREE______FOUR____SIX______ONE__ or gp_EGW__ZERO____EIGHT____THREE____EIGHT____FOUR______FOUR____SIX______ONE__

4. glutamate formimidoyltransferase (MNXR115928)
   N-formimino-L-glutamate + a tetrahydrofolate → a 5-formiminotetrahydrofolate + L-glutamate  (cytosol)
   Genes: gp_EGV__NINE____EIGHT____ZERO____THREE____THREE______FOUR____SIX______ONE__

5. formimidoyltetrahydrofolate cyclodeaminase (MNXR115620)
   a 5-formiminotetrahydrofolate + 2 H+ ⇌ ammonium + a 5,10-methenyltetrahydrofolate  (cytosol)
   Genes: gp_EGV__NINE____EIGHT____ZERO____THREE____THREE______FOUR____SIX______ONE__

6. methenyltetrahydrofolate cyclohydrolase (MNXR116053)
   a 5,10-methenyltetrahydrofolate + H2O ⇌ a 10-formyltetrahydrofolate + H+  (cytosol)
   Genes: gp_EGV__NINE____FIVE____NINE____THREE____SIX______FOUR____SIX______ONE__ or gp_EGW__ZERO____ONE____ZERO____ZERO____THREE______FOUR____SIX______ONE__ or gp_EGW__ZERO____NINE____NINE____SIX____TWO______FOUR____SIX______ONE__ or gp_EGW__ONE____ZERO____NINE____FIVE____ONE______FOUR____SIX______ONE__ or gp_EGV__NINE____TWO____ONE____EIGHT____NINE______FOUR____SIX______ONE__ or gp_EGV__NINE____NINE____SEVEN____SIX____FIVE______FOUR____SIX______ONE__